Histidine metabolism in an organism or community that the file does not name
Subsystem of bg11-EX_photon_e:127.48-EX_fe2_e:6.61eminus05-EX_fe3_e:6.02eminus05-deletion_IsiA_24h_30Context_Model (extrevaro/e-merlin), a genome-scale metabolic model of an organism or community that the file does not name. It holds 11 reactions and 13 genes.
The model file names no subsystems; reactions are grouped by the subsystem or pathway that their identifiers have in BiGG, VMH, KEGG or MetaCyc, so a group may be only a fragment of its pathway.

1. Imidazole acetaldeyde dehydrogenase, EC 1.2.1.3
   H2O + NAD+ + Imidazole-4-acetaldehyde => 2 H+ + NADH + Imidazole-4-acetate  (cytosol)
   Genes: SGL_RS15360

2. Phosphoribosylpyrophosphate synthetase, EC 2.7.6.1
   ATP C10H12N5O13P3 + Alpha-D-Ribose 5-phosphate <=> H+ + 5-Phospho-alpha-D-ribose 1-diphosphate + AMP C10H12N5O7P  (cytosol)
   Genes: SGL_RS15555

3. ATP phosphoribosyltransferase, EC 2.4.2.17
   ATP C10H12N5O13P3 + 5-Phospho-alpha-D-ribose 1-diphosphate => Diphosphate + 1-(5-Phosphoribosyl)-ATP  (cytosol)
   Genes: SGL_RS16845 and SGL_RS17420

4. Phosphoribosyl-ATP pyrophosphatase, EC 3.6.1.31
   H2O + 1-(5-Phosphoribosyl)-ATP => H+ + Diphosphate + 1-(5-Phosphoribosyl)-AMP  (cytosol)
   Genes: SGL_RS18375

5. Phosphoribosyl-AMP cyclohydrolase, EC 3.5.4.19
   H2O + 1-(5-Phosphoribosyl)-AMP => 1-(5-Phosphoribosyl)-5-[(5-phosphoribosylamino)methylideneamino]imidazole-4-carboxamide  (cytosol)
   Genes: SGL_RS18375

6. 1-(5-phosphoribosyl)-5-[(5-phosphoribosylamino)methylideneamino)imidazole-4-carboxamide isomerase, EC 5.3.1.16
   1-(5-Phosphoribosyl)-5-[(5-phosphoribosylamino)methylideneamino]imidazole-4-carboxamide => 5-[(5-phospho-1-deoxyribulos-1-ylamino)methylideneamino]-1-(5-phosphoribosyl)imidazole-4-carboxamide  (cytosol)
   Genes: SGL_RS17225

7. Imidazole-glycerol-3-phosphate synthase, EC 2.4.2.-, 4.1.3.-, 4.3.2.
   L-Glutamine + 5-[(5-phospho-1-deoxyribulos-1-ylamino)methylideneamino]-1-(5-phosphoribosyl)imidazole-4-carboxamide => H+ + 5-Amino-1-(5-Phospho-D-ribosyl)imidazole-4-carboxamide + L-Glutamate + D-erythro-1-(Imidazol-4-yl)glycerol 3-phosphate  (cytosol)
   Genes: SGL_RS10250 or SGL_RS15330

8. Imidazoleglycerol-phosphate dehydratase, EC 4.2.1.19
   D-erythro-1-(Imidazol-4-yl)glycerol 3-phosphate => H2O + 3-(Imidazol-4-yl)-2-oxopropyl phosphate  (cytosol)
   Genes: SGL_RS15395

9. Histidinol-phosphate transaminase, EC 2.6.1.9
   L-Glutamate + 3-(Imidazol-4-yl)-2-oxopropyl phosphate => 2-Oxoglutarate + L-Histidinol phosphate  (cytosol)
   Genes: SGL_RS08515

10. Histidinol-phosphatase, EC 3.1.3.15
   H2O + L-Histidinol phosphate => Phosphate + L-Histidinol  (cytosol)
   Genes: SGL_RS15280

11. Histidinol dehydrogenase, EC 1.1.1.23
   H2O + 2 NAD+ + L-Histidinol => 3 H+ + 2 NADH + L-Histidine  (cytosol)
   Genes: SGL_RS03870 or SGL_RS04465